Isoquinoline alkaloid biosynthesis in Zymomonas mobilis subsp. mobilis (strain NCIB 11163)
Subsystem of Path2Models BMID000000140846, a genome-scale metabolic model of Zymomonas mobilis subsp. mobilis (strain NCIB 11163). It holds 2 reactions and 5 genes.
The model assigns no subsystems; reactions are grouped by the KEGG pathway of their KEGG reaction, so a group may be only a fragment of its pathway. Arrows are two-way because the pipeline did not curate directions.

1. L-tyrosine:2-oxoglutarate aminotransferase (MNXR32524_i), EC 2.6.1.1, 2.6.1.5, 2.6.1.57, 2.6.1.9
   2-oxoglutarate + L-tyrosine zwitterion <=> 3-(4-hydroxyphenyl)pyruvate + L-glutamate  (intracellular)
   Genes: Za10_0896 or Za10_0693 or Za10_0825 or Za10_1175 or Za10_0361
   KEGG R00734

2. L-Tyrosine:oxygen oxidoreductase (deaminating) (MNXR14134_i), EC 1.4.3.2
   H(+) + H2O + dioxygen + L-tyrosine zwitterion <=> H(+) + NH4(+) + 3-(4-hydroxyphenyl)pyruvate + hydrogen peroxide  (intracellular)
   Genes: Za10_0361 or Za10_0693 or Za10_0825 or Za10_0896 or Za10_1175
   KEGG R00729